Transport reactions in Homo sapiens (part 11 of 20)
Subsystem of blankName (saracardoso/Metabolic_Models), a genome-scale metabolic model of Homo sapiens. It holds 4034 reactions and 586 genes.

reaction | equation | compartment | EC | gene rule | PMID
MAR09015 | SAM [cytosol] → SAM [mitochondria] | several | - | SLC25A26 | 14674884
MAR09019 | CDP [cytosol] → CDP [mitochondria] | several | - | - | -
MAR00166 | pentanoyl-CoA [cytosol] ⇌ pentanoyl-CoA [mitochondria] | several | - | - | -
MAR00172 | heptanoyl-CoA [cytosol] → heptanoyl-CoA [mitochondria] | several | - | - | - Closed in the default model.
MAR00175 | octanoyl-CoA [cytosol] → octanoyl-CoA [mitochondria] | several | - | - | - Closed in the default model.
MAR00178 | nonanoyl-CoA [cytosol] → nonanoyl-CoA [mitochondria] | several | - | - | - Closed in the default model.
MAR00182 | decanoyl-CoA [cytosol] ⇌ decanoyl-CoA [mitochondria] | several | - | - | -
MAR00185 | undecanoyl-CoA [cytosol] → undecanoyl-CoA [mitochondria] | several | - | - | - Closed in the default model.
MAR00578 | acyl-CoA pool [cytosol] → acyl-CoA pool [mitochondria] | several | - | - | 1550861
MAR00587 | CL pool [cytosol] → CL pool [mitochondria] | several | - | - | - Closed in the default model.
MAR00962 | 5(S)-HPETE [cytosol] ⇌ 5(S)-HPETE [mitochondria] | several | - | - | -
MAR01145 | 5-oxo-6-trans-LTB4 [cytosol] ⇌ 5-oxo-6-trans-LTB4 [mitochondria] | several | - | - | -
MAR01173 | 3-oxo-10(R)-hydroxy-octadeca-(6E,8E,12Z)-trienoate [cytosol] ⇌ 3-oxo-10(R)-hydroxy-octadeca-(6E,8E,12Z)-trienoate [mitochondria] | several | - | - | -
MAR01187 | 5-oxo-(6E)-12-epi-LTB4 [cytosol] ⇌ 5-oxo-(6E)-12-epi-LTB4 [mitochondria] | several | - | - | -
MAR01215 | 3-oxo-10(S)-hydroxy-octadeca-(6E,8E,12Z)-trienoate [cytosol] ⇌ 3-oxo-10(S)-hydroxy-octadeca-(6E,8E,12Z)-trienoate [mitochondria] | several | - | - | -
MAR01243 | 20-COOH-10,11-dihydro-LTB4 [cytosol] ⇌ 20-COOH-10,11-dihydro-LTB4 [mitochondria] | several | - | - | -
MAR01267 | 10,11-dihydro-LTB4-CoA [cytosol] → 10,11-dihydro-LTB4-CoA [mitochondria] | several | - | - | - Closed in the default model.
MAR01284 | 10,11-dihydro-12-epi-LTB4 [cytosol] ⇌ 10,11-dihydro-12-epi-LTB4 [mitochondria] | several | - | - | -
MAR01572 | HMG-CoA [cytosol] ⇌ HMG-CoA [mitochondria] | several | - | - | -
MAR01602 | 5beta-cholestan-3alpha,7alpha,12alpha-triol [cytosol] ⇌ 5beta-cholestan-3alpha,7alpha,12alpha-triol [mitochondria] | several | - | - | 12543708
MAR01925 | cholesterol-STAR [cytosol] → cholesterol-STAR [mitochondria] | several | - | - | - Closed in the default model.
MAR01930 | isocaproic-aldehyde [mitochondria] → isocaproic-aldehyde [cytosol] | several | - | - | -
MAR08100 | isocaproic-aldehyde [cytosol] ⇌ isocaproic-aldehyde [extracellular] | several | - | - | -
MAR01936 | pregnenolone [cytosol] ⇌ pregnenolone [mitochondria] | several | - | - | -
MAR01994 | 11-deoxycortisol [cytosol] → 11-deoxycortisol [mitochondria] | several | - | - | 15583024 Closed in the default model.
MAR01997 | cortisol [cytosol] ⇌ cortisol [mitochondria] | several | - | - | -
MAR02008 | 11-deoxycorticosterone [cytosol] → 11-deoxycorticosterone [mitochondria] | several | - | - | 15583024
MAR02012 | aldosterone [mitochondria] → aldosterone [cytosol] | several | - | - | -
MAR02013 | aldosterone [cytosol] ⇌ aldosterone [extracellular] | several | - | - | -
MAR02065 | estrone-2,3-quinone [cytosol] ⇌ estrone-2,3-quinone [mitochondria] | several | - | - | -
MAR02080 | estrone-3,4-quinone [cytosol] ⇌ estrone-3,4-quinone [mitochondria] | several | - | - | -
MAR02094 | 17beta-estradiol-3,4-quinone [cytosol] + H+ [inner mitochondria] → 17beta-estradiol-3,4-quinone [mitochondria] + H+ [mitochondria] | several | - | - | -
MAR02105 | 17beta-estradiol-2,3-quinone [cytosol] ⇌ 17beta-estradiol-2,3-quinone [mitochondria] | several | - | - | -
MAR03762 | 2-methyl-3-oxopropanoate [cytosol] ⇌ 2-methyl-3-oxopropanoate [mitochondria] | several | - | - | -
MAR03789 | methylmalonate [cytosol] ⇌ methylmalonate [mitochondria] | several | - | - | -
MAR03818 | L-glutamate 5-semialdehyde [cytosol] → L-glutamate 5-semialdehyde [mitochondria] | several | - | - | - Closed in the default model.
MAR03946 | H2O2 [cytosol] → H2O2 [mitochondria] | several | - | - | - Closed in the default model.
MAR03954 | aminoacetone [mitochondria] → aminoacetone [cytosol] | several | - | - | -
Assumed Passive Diffusion into Extracellular Space | aminoacetone [extracellular] ⇌ aminoacetone [cytosol] | several | - | - | -
MAR04205 | thiamin-PP [cytosol] + H+ [inner mitochondria] → H+ [mitochondria] + thiamin-PP [mitochondria] | several | - | - | -
MAR04266 | nicotinamide D-ribonucleotide [cytosol] → nicotinamide D-ribonucleotide [mitochondria] | several | - | - | - Closed in the default model.
MAR04684 | phenylacetaldehyde [cytosol] + H+ [inner mitochondria] → H+ [mitochondria] + phenylacetaldehyde [mitochondria] | several | - | - | - Closed in the default model.
MAR04720 | pantetheine [cytosol] → pantetheine [mitochondria] | several | - | - | - Closed in the default model.
MAR04729 | N-pantothenoylcysteine [cytosol] ⇌ N-pantothenoylcysteine [mitochondria] | several | - | - | -
MAR04738 | 2-aminoadipate 6-semialdehyde [cytosol] + L-2-aminoadipate [mitochondria] → 2-aminoadipate 6-semialdehyde [mitochondria] + L-2-aminoadipate [cytosol] | several | - | - | - Closed in the default model.
MAR04754 | protoporphyrinogen IX [cytosol] → protoporphyrinogen IX [mitochondria] | several | - | ABCB6 | -
MAR04756 | protoporphyrin [cytosol] → protoporphyrin [mitochondria] | several | - | ABCB6 | - Closed in the default model.
MAR04760 | heme [cytosol] → heme [mitochondria] | several | - | ABCB6 | 17785948 Closed in the default model.
MAR04843 | GDP [cytosol] + GTP [mitochondria] → GDP [mitochondria] + GTP [cytosol] | several | - | ALDH3A1 or ALDH3B2 or ALDH1A3 | 11078702 Closed in the default model.
MAR04850 | dUMP [mitochondria] → dUMP [cytosol] | several | - | - | 12657464, 14519855, 16194150
MAR07859 | dUMP [cytosol] ⇌ dUMP [nucleus] | several | - | - | -
MAR04870 | malonate [cytosol] + Pi [mitochondria] → malonate [mitochondria] + Pi [cytosol] | several | - | SLC25A10 | 14598172, 10585886, 4424886, 4441366, 5099217, 8329439
MAR04874 | NH3 [cytosol] ⇌ NH3 [mitochondria] | several | - | - | 3888072
MAR04888 | H2O [cytosol] → H2O [mitochondria] | several | - | AQP8 | 3888072, 4684694 Closed in the default model.
MAR04898 | O2 [cytosol] ⇌ O2 [mitochondria] | several | - | - | -
MAR04905 | ATP [cytosol] + Pi [mitochondria] → ATP [mitochondria] + Pi [cytosol] | several | - | - | 8132483
MAR04914 | CoA [cytosol] ⇌ CoA [mitochondria] | several | - | SLC25A16 or SLC25A42 | 14598172, 19429682
MAR04922 | CO2 [cytosol] → CO2 [mitochondria] | several | - | - | 3888072, 911815 Closed in the default model.
MAR04951 | urea [cytosol] → urea [mitochondria] | several | - | AQP9 | 10505683, 10747366, 11546670, 12571750, 12856182, 8514890, 9124577 Closed in the default model.
MAR04979 | thymine [cytosol] → thymine [mitochondria] | several | - | - | 12838422, 168203, 3728675, 8438778, 12006583, 14747464, 16595656, 17187757, 17279066, 6778226, 7479738, 7419607, 1260500
MAR04998 | dGMP [mitochondria] → dGMP [cytosol] | several | - | - | - Closed in the default model.
MAR05014 | dihydrothymine [mitochondria] → dihydrothymine [cytosol] | several | - | - | 1260500
Transport of 5, 6-Dihydrothymine, Sodium Symport | dihydrothymine [cytosol] + Na+ [cytosol] ⇌ Na+ [extracellular] + dihydrothymine [extracellular] | several | 3.1.1.4 | - | -
Transport of 5, 6-Dihydrothymine, Diffusion | dihydrothymine [cytosol] → dihydrothymine [extracellular] | several | 3.1.1.4 | - | - Closed in the default model.
MAR05022 | NH4+ [cytosol] ⇌ NH4+ [mitochondria] | several | - | RHAG or RHBG or RHCG | -
MAR05036 | guanosine [mitochondria] → guanosine [cytosol] | several | - | SLC29A1 | 12838422, 12006583, 14747464, 16595656, 17187757, 17279066, 7479738
MAR05037 | guanosine [cytosol] ⇌ guanosine [extracellular] | several | - | SLC29A1 or SLC29A2 | 12838422, 12006583, 14747464, 16595656, 17187757, 17279066, 7479738
MAR05129 | guanosine [extracellular] + Na+ [extracellular] → guanosine [cytosol] + Na+ [cytosol] | several | - | SLC28A2 or SLC28A3 | 12856181, 10772724 Closed in the default model.
MAR07729 | guanosine [cytosol] ⇌ guanosine [lysosome] | several | - | SLC29A3 | -
MAR06360 | guanosine [extracellular] + 2 Na+ [extracellular] → guanosine [cytosol] + 2 Na+ [cytosol] | several | - | SLC28A3 | 12856181 Closed in the default model.
Guanosine Transport in via Proton Symport Reversible | guanosine [extracellular] + H+ [extracellular] → guanosine [cytosol] + H+ [cytosol] | several | - | SLC28A3 | - Closed in the default model.
MAR05043 | Pi [cytosol] + H+ [inner mitochondria] → H+ [mitochondria] + Pi [mitochondria] | several | - | SLC25A3 | 14598172, 18406340, 2670944, 8132483
MAR05222 | mitoApo-[ACP] [cytosol] → mitoApo-[ACP] [mitochondria] | several | - | - | - Closed in the default model.
MAR05225 | STAR [mitochondria] → STAR [cytosol] | several | - | - | - Closed in the default model.
MAR05224 | STAR [cytosol] → STAR [lysosome] | several | - | - | - Closed in the default model.
MAR05304 | dTMP [cytosol] → dTMP [mitochondria] | several | - | - | 17124168 Closed in the default model.
MAR05361 | propanoyl-CoA [cytosol] → propanoyl-CoA [mitochondria] | several | - | - | - Closed in the default model.
MAR06328 | ADP [cytosol] + ATP [mitochondria] → ADP [mitochondria] + ATP [cytosol] | several | - | SLC25A5 or SLC25A4 or SLC25A6 | 1459, 18406340, 8132483, 14598172 Closed in the default model.
MAR06338 | ATP [mitochondria] + dATP [cytosol] → ATP [cytosol] + dATP [mitochondria] | several | - | SLC25A19 | 14598172
MAR06339 | ATP [mitochondria] + dGTP [cytosol] → ATP [cytosol] + dGTP [mitochondria] | several | - | SLC25A19 | 14598172
MAR06340 | ATP [mitochondria] + dUTP [cytosol] → ATP [cytosol] + dUTP [mitochondria] | several | - | SLC25A19 | 14598172
MAR06341 | ADP [mitochondria] + dATP [cytosol] → ADP [cytosol] + dATP [mitochondria] | several | - | SLC25A19 | 14598172
MAR06342 | ADP [mitochondria] + dGTP [cytosol] → ADP [cytosol] + dGTP [mitochondria] | several | - | SLC25A19 | 14598172
MAR06343 | ADP [mitochondria] + dUTP [cytosol] → ADP [cytosol] + dUTP [mitochondria] | several | - | SLC25A19 | 14598172
MAR06438 | 3-carboxy-alpha-chromanol [cytosol] ⇌ 3-carboxy-alpha-chromanol [mitochondria] | several | - | - | -
MAR06454 | gamma-carboxyethyl-hydroxychroman [mitochondria] → gamma-carboxyethyl-hydroxychroman [cytosol] | several | - | - | -
MAR06469 | 13-carboxy-gamma-tocopherol [cytosol] → 13-carboxy-gamma-tocopherol [mitochondria] | several | - | - | -
MAR06513 | FAD [mitochondria] + FADH2 [cytosol] → FAD [cytosol] + FADH2 [mitochondria] | several | - | - | - Closed in the default model.
MAR06517 | hydrogen-cyanide [cytosol] ⇌ hydrogen-cyanide [mitochondria] | several | - | - | -
MAR06890 | 4-hydroxybenzoate [cytosol] ⇌ 4-hydroxybenzoate [mitochondria] | several | - | - | -
MAR06902 | all-trans-decaprenyl-diphosphate [cytosol] ⇌ all-trans-decaprenyl-diphosphate [mitochondria] | several | - | - | -
MAR07638 | H+ [cytosol] → H+ [mitochondria] | several | - | SLC25A14 or UCP1 or SLC25A27 or UCP3 or UCP2 | - Closed in the default model.
MAR07708 | glyoxalate [cytosol] → glyoxalate [mitochondria] | several | - | - | - Closed in the default model.
MAR07757 | succinyl-CoA [cytosol] + H+ [inner mitochondria] → H+ [mitochondria] + succinyl-CoA [mitochondria] | several | - | DBI | -
MAR07769 | SAH [cytosol] + SAM [mitochondria] ⇌ SAH [mitochondria] + SAM [cytosol] | several | - | SLC25A26 | 14674884
MAR07833 | ATP [mitochondria] + dTTP [cytosol] → ATP [cytosol] + dTTP [mitochondria] | several | - | SLC25A19 | -
MAR07834 | ADP [mitochondria] + dTTP [cytosol] → ADP [cytosol] + dTTP [mitochondria] | several | - | SLC25A19 | -
MAR07845 | ADP [mitochondria] + dCTP [cytosol] → ADP [cytosol] + dCTP [mitochondria] | several | - | SLC25A19 | -
MAR07846 | ATP [mitochondria] + dCTP [cytosol] → ATP [cytosol] + dCTP [mitochondria] | several | - | SLC25A19 | -
MAR07914 | 10-formyl-THF-glu(5) [mitochondria] → 10-formyl-THF-glu(5) [cytosol] | several | - | - | - Closed in the default model.
MAR07915 | 10-formyl-THF-glu(5) [cytosol] → 10-formyl-THF-glu(5) [lysosome] | several | - | - | - Closed in the default model.
MAR07917 | 10-formyl-THF-glu(6) [mitochondria] → 10-formyl-THF-glu(6) [cytosol] | several | - | - | - Closed in the default model.
MAR07918 | 10-formyl-THF-glu(6) [cytosol] → 10-formyl-THF-glu(6) [lysosome] | several | - | - | - Closed in the default model.
MAR07923 | 10-formyl-THF-glu(7) [mitochondria] → 10-formyl-THF-glu(7) [cytosol] | several | - | - | -
MAR07924 | 10-formyl-THF-glu(7) [cytosol] → 10-formyl-THF-glu(7) [lysosome] | several | - | - | -
MAR07995 | vitamin D2 [cytosol] ⇌ vitamin D2 [mitochondria] | several | - | - | -
MAR07998 | 25-hydroxyvitamin D2 [cytosol] ⇌ 25-hydroxyvitamin D2 [mitochondria] | several | - | - | -
MAR08000 | (24R)-24,25-dihydroxycalciol [mitochondria] → (24R)-24,25-dihydroxycalciol [cytosol] | several | - | - | - Closed in the default model.
MAR08007 | (24R)-24,25-dihydroxycalciol [cytosol] → (24R)-24,25-dihydroxycalciol [extracellular] | several | - | - | - Closed in the default model.
MAR08001 | 24R,25-dihyoxyvitamin D2 [mitochondria] → 24R,25-dihyoxyvitamin D2 [cytosol] | several | - | - | - Closed in the default model.
MAR08002 | 24R,25-dihyoxyvitamin D2 [cytosol] → 24R,25-dihyoxyvitamin D2 [extracellular] | several | - | - | - Closed in the default model.
MAR08009 | calcidiol [cytosol] ⇌ calcidiol [mitochondria] | several | - | - | -
MAR08089 | L-3-amino-isobutanoate [mitochondria] → L-3-amino-isobutanoate [cytosol] | several | - | ABAT | -
MAR08090 | L-3-amino-isobutanoate [cytosol] → L-3-amino-isobutanoate [extracellular] | several | - | - | - Closed in the default model.
3-Amino-Isobutyrate Transport, Sodium Symport | L-3-amino-isobutanoate [extracellular] + 2 Na+ [extracellular] → L-3-amino-isobutanoate [cytosol] + 2 Na+ [cytosol] | several | - | - | 21501141, 15058382, 18195088 Closed in the default model.
3-Amino-Isobutyrate Transport, Proton Symport | H+ [extracellular] + L-3-amino-isobutanoate [extracellular] ⇌ H+ [cytosol] + L-3-amino-isobutanoate [cytosol] | several | - | - | 21501141, 15058382, 18195088
MAR08120 | pentaglutamyl-folate(THF) [mitochondria] → pentaglutamyl-folate(THF) [cytosol] | several | - | - | - Closed in the default model.
MAR08119 | pentaglutamyl-folate(THF) [cytosol] → pentaglutamyl-folate(THF) [lysosome] | several | - | - | - Closed in the default model.
MAR08122 | hexaglutamyl-folate(DHF) [mitochondria] → hexaglutamyl-folate(DHF) [cytosol] | several | - | - | - Closed in the default model.
MAR08121 | hexaglutamyl-folate(DHF) [cytosol] → hexaglutamyl-folate(DHF) [lysosome] | several | - | - | - Closed in the default model.
MAR08124 | hexaglutamyl-folate(THF) [mitochondria] → hexaglutamyl-folate(THF) [cytosol] | several | - | - | - Closed in the default model.
MAR08123 | hexaglutamyl-folate(THF) [cytosol] → hexaglutamyl-folate(THF) [lysosome] | several | - | - | - Closed in the default model.
MAR08126 | heptaglutamyl-folate(DHF) [mitochondria] → heptaglutamyl-folate(DHF) [cytosol] | several | - | - | -
MAR08125 | heptaglutamyl-folate(DHF) [cytosol] → heptaglutamyl-folate(DHF) [lysosome] | several | - | - | -
MAR08128 | heptaglutamyl-folate(THF) [mitochondria] → heptaglutamyl-folate(THF) [cytosol] | several | - | - | -
MAR08127 | heptaglutamyl-folate(THF) [cytosol] → heptaglutamyl-folate(THF) [lysosome] | several | - | - | -
MAR08356 | acetaldehyde [cytosol] ⇌ acetaldehyde [mitochondria] | several | - | - | -
MAR08411 | O2- [cytosol] → O2- [mitochondria] | several | - | - | - Closed in the default model.
MAR08505 | lactaldehyde [cytosol] ⇌ lactaldehyde [mitochondria] | several | - | - | -
MAR08510 | (R)-S-lactoylglutathione [cytosol] ⇌ (R)-S-lactoylglutathione [mitochondria] | several | - | - | -
MAR08562 | indole-3-acetaldehyde [cytosol] ⇌ indole-3-acetaldehyde [mitochondria] | several | - | - | -
MAR08614 | cob(II)alamin [cytosol] → cob(II)alamin [mitochondria] | several | - | MMAA | -
MAR08627 | N-acetyl-L-aspartate [mitochondria] → N-acetyl-L-aspartate [cytosol] | several | - | - | - Closed in the default model.
Transport of N-Acetyl-L-Aspartate | 3 Na+ [cytosol] + N-acetyl-L-aspartate [cytosol] → 3 Na+ [extracellular] + N-acetyl-L-aspartate [extracellular] | several | - | - | 15836629 Closed in the default model.
MAR08680 | corticosterone [cytosol] → corticosterone [mitochondria] | several | - | - | - Closed in the default model.
MAR08776 | hydroxypyruvate [cytosol] ⇌ hydroxypyruvate [mitochondria] | several | - | - | -
MAR08848 | thiocyanate [mitochondria] → thiocyanate [cytosol] | several | - | - | -
MAR06514 | thiocyanate [cytosol] ⇌ thiocyanate [extracellular] | several | - | - | -
MAR09174 | itaconate [cytosol] → itaconate [mitochondria] | several | - | - | - Closed in the default model.
MAR09194 | agmatine [cytosol] ⇌ agmatine [mitochondria] | several | - | - | -
MAR09675 | glycolate [mitochondria] ⇌ glycolate [cytosol] | several | - | - | -
MAR07705 | glycolate [cytosol] → glycolate [peroxisome] | several | - | - | - Closed in the default model.
Diffusion of Glycolate | glycolate [cytosol] ⇌ glycolate [extracellular] | several | - | - | -
MAR09676 | indoleacetate [mitochondria] ⇌ indoleacetate [cytosol] | several | - | - | -
Transport of Indole-3-Acetate | indoleacetate [cytosol] ⇌ indoleacetate [extracellular] | several | - | - | -
MAR09677 | L-1-pyrroline-3-hydroxy-5-carboxylate [mitochondria] → L-1-pyrroline-3-hydroxy-5-carboxylate [cytosol] | several | - | - | - Closed in the default model.
MAR01135 | 20-COOH-LTB4 [cytosol] ⇌ 20-COOH-LTB4 [peroxisome] | several | - | - | -
MAR01144 | 5-oxo-6-trans-LTB4 [cytosol] ⇌ 5-oxo-6-trans-LTB4 [peroxisome] | several | - | - | -
MAR01172 | 3-oxo-10(R)-hydroxy-octadeca-(6E,8E,12Z)-trienoate [cytosol] ⇌ 3-oxo-10(R)-hydroxy-octadeca-(6E,8E,12Z)-trienoate [peroxisome] | several | - | - | -
MAR01188 | 5-oxo-(6E)-12-epi-LTB4 [cytosol] ⇌ 5-oxo-(6E)-12-epi-LTB4 [peroxisome] | several | - | - | -
MAR01214 | 3-oxo-10(S)-hydroxy-octadeca-(6E,8E,12Z)-trienoate [cytosol] ⇌ 3-oxo-10(S)-hydroxy-octadeca-(6E,8E,12Z)-trienoate [peroxisome] | several | - | - | -
MAR01242 | 20-COOH-10,11-dihydro-LTB4 [cytosol] ⇌ 20-COOH-10,11-dihydro-LTB4 [peroxisome] | several | - | - | -
MAR01268 | 10,11-dihydro-LTB4-CoA [cytosol] → 10,11-dihydro-LTB4-CoA [peroxisome] | several | - | - | -
MAR01283 | 10,11-dihydro-12-epi-LTB4 [cytosol] ⇌ 10,11-dihydro-12-epi-LTB4 [peroxisome] | several | - | - | -
MAR01443 | (R)-mevalonate [cytosol] → (R)-mevalonate [peroxisome] | several | - | SLC16A1 | 17180682 Closed in the default model.
MAR02067 | estrone-2,3-quinone [cytosol] ⇌ estrone-2,3-quinone [peroxisome] | several | - | - | -
MAR02082 | estrone-3,4-quinone [cytosol] ⇌ estrone-3,4-quinone [peroxisome] | several | - | - | -
MAR02093 | 17beta-estradiol-3,4-quinone [cytosol] ⇌ 17beta-estradiol-3,4-quinone [peroxisome] | several | - | - | -
MAR02104 | 17beta-estradiol-2,3-quinone [cytosol] ⇌ 17beta-estradiol-2,3-quinone [peroxisome] | several | - | - | -
MAR02407 | (6Z,9Z,12Z,15Z,18Z)-tetracosapentaenoyl-CoA [cytosol] ⇌ (6Z,9Z,12Z,15Z,18Z)-tetracosapentaenoyl-CoA [peroxisome] | several | - | ABCD1 | -
MAR02509 | (6Z,9Z,12Z,15Z,18Z,21Z)-tetracosahexaenoyl-CoA [cytosol] ⇌ (6Z,9Z,12Z,15Z,18Z,21Z)-tetracosahexaenoyl-CoA [peroxisome] | several | - | ABCD1 | -
MAR02547 | 5-oxo-EPE [cytosol] ⇌ 5-oxo-EPE [peroxisome] | several | - | - | -
MAR03008 | ATP [cytosol] + H2O [cytosol] + propanoyl-CoA [cytosol] → ADP [cytosol] + H+ [cytosol] + Pi [cytosol] + propanoyl-CoA [peroxisome] | several | - | IDH3G or PDZD4 or ABCD1 or SLC6A8 or PNCK or DUSP9 or SSR4 or SRPK3 or BCAP31 or PLXNB3 or L1CAM | 18619829 Closed in the default model.
MAR03017 | (13Z)-eicosenoyl-CoA [cytosol] + ATP [cytosol] + H2O [cytosol] → (13Z)-eicosenoyl-CoA [peroxisome] + ADP [cytosol] + H+ [cytosol] + Pi [cytosol] | several | - | IDH3G or PDZD4 or ABCD1 or SLC6A8 or PNCK or DUSP9 or SSR4 or SRPK3 or BCAP31 or PLXNB3 or L1CAM | 18619829
MAR03018 | tricosanoyl-CoA [cytosol] ⇌ tricosanoyl-CoA [peroxisome] | several | - | ABCD1 | -
MAR03020 | (15Z)-tetracosenoyl-CoA [cytosol] → (15Z)-tetracosenoyl-CoA [peroxisome] | several | - | ABCD1 | -
MAR03021 | 12,15,18,21-tetracosatetraenoyl-CoA [cytosol] ⇌ 12,15,18,21-tetracosatetraenoyl-CoA [peroxisome] | several | - | ABCD1 | -
MAR03022 | hexacosanoyl-CoA [cytosol] ⇌ hexacosanoyl-CoA [peroxisome] | several | - | ABCD1 | 18757502
MAR03023 | hexacosenoyl-CoA [cytosol] → hexacosenoyl-CoA [peroxisome] | several | - | ABCD1 | -
MAR03024 | (9Z,12Z,15Z,18Z,21Z)-tetracosapentaenoyl-CoA [cytosol] ⇌ (9Z,12Z,15Z,18Z,21Z)-tetracosapentaenoyl-CoA [peroxisome] | several | - | ABCD1 | -
MAR03025 | (9Z,12Z,15Z,18Z)-tetracosatetraenoyl-CoA [cytosol] ⇌ (9Z,12Z,15Z,18Z)-tetracosatetraenoyl-CoA [peroxisome] | several | - | ABCD1 | -
MAR03473 | AMP [peroxisome] + ATP [cytosol] → AMP [cytosol] + ATP [peroxisome] | several | - | SLC25A17 | 16756494, 9874197, 12445829, 14598172, 18406340, 9759482
MAR03947 | H2O2 [cytosol] → H2O2 [peroxisome] | several | - | - | - Closed in the default model.
MAR03948 | isopentenyl-pPP [cytosol] ⇌ isopentenyl-pPP [peroxisome] | several | - | - | -
MAR04469 | hydroxypyruvate [cytosol] → hydroxypyruvate [peroxisome] | several | - | - | - Closed in the default model.
MAR04890 | H2O [cytosol] ⇌ H2O [peroxisome] | several | - | - | 3888072, 4684694
MAR04900 | O2 [cytosol] ⇌ O2 [peroxisome] | several | - | - | -
MAR04908 | ADP [cytosol] + ATP [peroxisome] ⇌ ADP [peroxisome] + ATP [cytosol] | several | - | NME1-NME2 or NME3 or NME4 or NME5 or NME7 or AK9 or NME6 or NME1 or NME2 | 1459, 18406340, 8132483, 14598172
MAR04915 | CoA [cytosol] ⇌ CoA [peroxisome] | several | - | - | 14598172
MAR04924 | CO2 [cytosol] ⇌ CO2 [peroxisome] | several | - | - | 3888072, 911815
MAR04945 | formyl-CoA [cytosol] ⇌ formyl-CoA [peroxisome] | several | - | - | 11300510, 16171773, 18288723, 3768436, 911815
MAR05344 | H+ [cytosol] + Pi [cytosol] → H+ [peroxisome] + Pi [peroxisome] | several | - | - | 8691743 Closed in the default model.
MAR05346 | PPi [cytosol] ⇌ PPi [peroxisome] | several | - | - | 3031070, 6253473
MAR05362 | propanoyl-CoA [cytosol] → propanoyl-CoA [peroxisome] | several | - | - | - Closed in the default model.
MAR05453 | Na+ [cytosol] ⇌ Na+ [peroxisome] | several | - | - | -
MAR07590 | acylglycerone-phosphate [cytosol] ⇌ acylglycerone-phosphate [peroxisome] | several | - | - | -
MAR07596 | alkyl-glycerone-3-phosphate [cytosol] ⇌ alkyl-glycerone-3-phosphate [peroxisome] | several | - | - | -
MAR07707 | glyoxalate [cytosol] → glyoxalate [peroxisome] | several | - | - | - Closed in the default model.
MAR07771 | NAD+ [peroxisome] → NAD+ [cytosol] | several | - | - | - Closed in the default model.
MAR07775 | NADH [cytosol] → NADH [peroxisome] | several | - | - | - Closed in the default model.
MAR07777 | NADP+ [peroxisome] → NADP+ [cytosol] | several | - | - | -
MAR07779 | NADPH [cytosol] → NADPH [peroxisome] | several | - | - | -
MAR07782 | ADP [cytosol] → ADP [peroxisome] | several | - | - | - Closed in the default model.
MAR07783 | AMP [cytosol] → AMP [peroxisome] | several | - | - | - Closed in the default model.
MAR07785 | ATP [cytosol] → ATP [peroxisome] | several | - | - | - Closed in the default model.
MAR07788 | FADH2 [cytosol] → FADH2 [peroxisome] | several | - | - | - Closed in the default model.
MAR07790 | FAD [cytosol] → FAD [peroxisome] | several | - | - | - Closed in the default model.
MAR08020 | 1-piperideine-6-carboxylate [cytosol] → 1-piperideine-6-carboxylate [peroxisome] | several | - | - | - Closed in the default model.
MAR08359 | acetaldehyde [cytosol] ⇌ acetaldehyde [peroxisome] | several | - | - | -
MAR08414 | O2- [cytosol] ⇌ O2- [peroxisome] | several | - | - | -
MAR08754 | hypoxanthine [cytosol] → hypoxanthine [peroxisome] | several | - | - | - Closed in the default model.
MAR08756 | ethanol [cytosol] ⇌ ethanol [peroxisome] | several | - | - | -
MAR08860 | urate [peroxisome] → urate [cytosol] | several | - | - | - Closed in the default model.
MAR08926 | NH3 [cytosol] ⇌ NH3 [peroxisome] | several | - | - | -
MAR09181 | D-arginine [cytosol] ⇌ D-arginine [peroxisome] | several | - | - | -
MAR09679 | acetate [peroxisome] → acetate [cytosol] | several | - | - | - Closed in the default model.
MAR09680 | OAA [peroxisome] ⇌ OAA [cytosol] | several | - | - | -
Transport of Oxaloacetate, Proton Symport | H+ [cytosol] + OAA [cytosol] → H+ [extracellular] + OAA [extracellular] | several | - | - | 10722937 Closed in the default model.
MAR01090 | acetyl-CoA [cytosol] ⇌ acetyl-CoA [nucleus] | several | - | - | -
MAR01095 | H+ [cytosol] ⇌ H+ [nucleus] | several | - | - | -
MAR04274 | deamido-NAD [cytosol] ⇌ deamido-NAD [nucleus] | several | - | - | -
MAR04277 | NH3 [cytosol] → NH3 [nucleus] | several | - | - | - Closed in the default model.
MAR04535 | CMP-N-acetylneuraminate [cytosol] → CMP-N-acetylneuraminate [nucleus] | several | - | SLC35A1 | - Closed in the default model.
MAR04893 | H2O [cytosol] ⇌ H2O [nucleus] | several | - | - | -
MAR04904 | O2 [cytosol] ⇌ O2 [nucleus] | several | - | - | -
MAR04916 | CoA [cytosol] ⇌ CoA [nucleus] | several | - | - | 14598172
MAR05422 | PPi [cytosol] ⇌ PPi [nucleus] | several | - | - | -
MAR05423 | CTP [cytosol] → CTP [nucleus] | several | - | - | - Closed in the default model.
MAR06617 | thioredoxin [cytosol] ⇌ thioredoxin [nucleus] | several | - | - | -
MAR06619 | oxidized thioredoxin [cytosol] ⇌ oxidized thioredoxin [nucleus] | several | - | - | -
MAR07653 | 5-pp-inspP5 [cytosol] → 5-pp-inspP5 [nucleus] | several | - | - | - Closed in the default model.
MAR07664 | biocytin [cytosol] ⇌ biocytin [nucleus] | several | - | - | -
MAR07712 | AMP [cytosol] → AMP [nucleus] | several | - | - | - Closed in the default model.
MAR07763 | H2O2 [cytosol] ⇌ H2O2 [nucleus] | several | - | - | -
MAR07764 | Pi [cytosol] ⇌ Pi [nucleus] | several | - | - | -
MAR07765 | SAM [cytosol] ⇌ SAM [nucleus] | several | - | - | -
MAR07767 | SAH [cytosol] ⇌ SAH [nucleus] | several | - | - | -
MAR07773 | NAD+ [cytosol] ⇌ NAD+ [nucleus] | several | - | - | -
MAR07786 | ATP [cytosol] ⇌ ATP [nucleus] | several | - | - | -
MAR07792 | GTP [cytosol] ⇌ GTP [nucleus] | several | - | - | -
MAR07795 | ITP [cytosol] → ITP [nucleus] | several | - | - | - Closed in the default model.
MAR07796 | UTP [cytosol] ⇌ UTP [nucleus] | several | - | (NUP160 and NUP133 and NUP37 and NUP98 and NUP107 and NUP43 and NUP85) or NUP50 or NUP188 or NUP93 or NUP88 or NUP155 or NUP153 or NUP214 or NUP210 or NUP42 or NUP54 or NUP58 or NUP210L or RANBP2 or NUP205 or NUP35 or NUP62CL or NUP62 or LENG9 | -
MAR07855 | dITP [cytosol] → dITP [nucleus] | several | - | - | - Closed in the default model.
MAR07857 | dTTP [cytosol] → dTTP [nucleus] | several | - | - | - Closed in the default model.
MAR07860 | dCTP [cytosol] ⇌ dCTP [nucleus] | several | - | - | -
MAR07877 | dIDP [cytosol] → dIDP [nucleus] | several | - | - | - Closed in the default model.
MAR08028 | [protein]-N6,N6,N6-trimethyl-L-lysine [nucleus] → [protein]-N6,N6,N6-trimethyl-L-lysine [endoplasmic reticulum] | several | - | - | -
MAR08082 | cGMP [cytosol] → cGMP [nucleus] | several | - | - | - Closed in the default model.
MAR08412 | O2- [cytosol] ⇌ O2- [nucleus] | several | - | - | -
MAR08639 | DNA [cytosol] ⇌ DNA [nucleus] | several | - | NUP160 and TPR and NDC1 and NUP133 and NUP37 and SEH1L and NUP50 and AAAS and NUP188 and RAE1 and NUP93 and NUP88 and NUP98 and NUP107 and NUP155 and GLE1 and NUP43 and NUP153 and NUP85 and NUP214 and NUP210 and NUP42 and NUP54 and NUP58 and RANBP2 and AHCTF1 and NUP205 and SEC13 and DDX19B and NUP35 and POM121 and NUP62 | -
MAR08789 | nicotinamide D-ribonucleotide [cytosol] ⇌ nicotinamide D-ribonucleotide [nucleus] | several | - | - | -
MAR08837 | phosphatidylinositol-4,5-bisphosphate [cytosol] ⇌ phosphatidylinositol-4,5-bisphosphate [nucleus] | several | - | - | -
MAR08838 | 1-phosphatidyl-1D-myo-inositol-4-phosphate [cytosol] → 1-phosphatidyl-1D-myo-inositol-4-phosphate [nucleus] | several | - | - | - Closed in the default model.
MAR08839 | 1D-myo-inositol-1,3,4,5,6-pentakisphosphate [cytosol] ⇌ 1D-myo-inositol-1,3,4,5,6-pentakisphosphate [nucleus] | several | - | - | -
MAR08840 | 1D-myo-inositol-1,3,4,6-tetrakisphosphate [cytosol] ⇌ 1D-myo-inositol-1,3,4,6-tetrakisphosphate [nucleus] | several | - | - | -
MAR08841 | 1D-myo-inositol-1,4-bisphosphate [cytosol] → 1D-myo-inositol-1,4-bisphosphate [nucleus] | several | - | - | - Closed in the default model.
MAR08842 | inositol-1-phosphate [cytosol] → inositol-1-phosphate [nucleus] | several | - | - | - Closed in the default model.
MAR08843 | myo-inositol-hexakisphosphate [cytosol] → myo-inositol-hexakisphosphate [nucleus] | several | - | - | - Closed in the default model.
MAR08844 | 1D-myo-inositol-bisdiphosphate-tetrakisphosphate [cytosol] → 1D-myo-inositol-bisdiphosphate-tetrakisphosphate [nucleus] | several | - | - | - Closed in the default model.
MAR08845 | triphosphate [cytosol] ⇌ triphosphate [nucleus] | several | - | - | -
MAR08909 | IDP [cytosol] → IDP [nucleus] | several | - | - | - Closed in the default model.
MAR09673 | tetrahydrobiopterin [nucleus] ⇌ tetrahydrobiopterin [cytosol] | several | - | - | -
Transport of 5,6,7,8-Tetrahydrobiopterin | tetrahydrobiopterin [cytosol] ⇌ tetrahydrobiopterin [extracellular] | several | - | - | 24870542
MAR09674 | 1,2-diacylglycerol-LD-TAG pool [nucleus] → 1,2-diacylglycerol-LD-TAG pool [cytosol] | several | - | - | - Closed in the default model.
Diacylglycerol Transport | 1,2-diacylglycerol-LD-TAG pool [extracellular] ⇌ 1,2-diacylglycerol-LD-TAG pool [cytosol] | several | 2.7.1.107 | - | -
MAR00769 | glucosylceramide pool [cytosol] → glucosylceramide pool [lysosome] | several | - | - | - Closed in the default model.
MAR00791 | D-galactosyl-N-acylsphingosine [cytosol] → D-galactosyl-N-acylsphingosine [lysosome] | several | - | - | - Closed in the default model.
MAR00796 | SM pool [cytosol] ⇌ SM pool [lysosome] | several | - | - | -
MAR05249 | SM pool [lysosome] → SM pool [endoplasmic reticulum] | several | - | - | - Closed in the default model.
MAR00798 | sphingosine [cytosol] ⇌ sphingosine [lysosome] | several | - | - | -
MAR00802 | globotriaosylceramide [cytosol] → globotriaosylceramide [lysosome] | several | - | - | - Closed in the default model.
MAR00831 | GM1 [cytosol] ⇌ GM1 [lysosome] | several | - | - | -
MAR00913 | psychosine [cytosol] ⇌ psychosine [lysosome] | several | - | - | -
MAR00929 | PAPS [cytosol] → PAPS [lysosome] | several | - | - | - Closed in the default model.
MAR02087 | 4-hydroxy-17beta-estradiol [cytosol] ⇌ 4-hydroxy-17beta-estradiol [lysosome] | several | - | - | -
MAR02090 | 17beta-estradiol-3,4-semiquinone [cytosol] ⇌ 17beta-estradiol-3,4-semiquinone [lysosome] | several | - | - | -
MAR02101 | 17beta-estradiol-2,3-semiquinone [cytosol] ⇌ 17beta-estradiol-2,3-semiquinone [lysosome] | several | - | - | -
MAR03987 | chitobiose [extracellular] → chitobiose [lysosome] | several | - | - | 17267599
MAR04887 | H2O [cytosol] → H2O [lysosome] | several | - | - | 3888072, 4684694
MAR04907 | ADP [lysosome] + ATP [cytosol] → ADP [cytosol] + ATP [lysosome] | several | - | NME1-NME2 or NME3 or NME4 or NME5 or NME7 or AK9 or NME6 or NME1 or NME2 | 1459, 18406340, 8132483, 14598172
MAR04962 | N-acetylglucosamine [lysosome] → N-acetylglucosamine [cytosol] | several | - | - | 3988731, 6706970, 7050120
MAR04960 | N-acetylglucosamine [cytosol] → N-acetylglucosamine [endoplasmic reticulum] | several | - | - | 3988731, 6706970, 7050120 Closed in the default model.
MAR05047 | Pi [lysosome] → Pi [cytosol] | several | - | SLC25A19 | 8691743
MAR05048 | arginine [lysosome] → arginine [cytosol] | several | - | SLC36A1 | 17466261, 7718542, 10049700, 10072483, 10391915, 10574970, 11004451, 11311135, 11389679, 11557028, 11564694, 11742812, 11827462, 12117417, 12824232, 14574404, 14770310, 7690540, 9751058, 9759917, 12883891, 16288981, 1904693, 4424190, 6432599, 9868191, 15465786, 16082501
MAR05049 | asparagine [lysosome] → asparagine [cytosol] | several | - | SLC36A1 | 11452978
MAR05050 | aspartate [lysosome] → aspartate [cytosol] | several | - | SLC36A1 | -
MAR05051 | cysteine [lysosome] → cysteine [cytosol] | several | - | SLC36A1 | 911815
MAR05052 | glutamine [lysosome] → glutamine [cytosol] | several | - | SLC36A1 | 11311135, 11742806, 15280038, 16785209, 9829974
MAR05053 | glycine [lysosome] → glycine [cytosol] | several | - | SLC36A1 | 16171773, 911815 Closed in the default model.
MAR05054 | histidine [lysosome] → histidine [cytosol] | several | - | SLC36A1 | 14770310, 11004451, 15465786, 16082501, 17466261, 7718542, 10049700, 10072483, 10391915, 10574970, 11311135, 11389679, 11557028, 11564694, 11742812, 11827462, 12117417, 12824232, 14574404, 7690540, 9751058, 9759917, 12883891, 16288981, 1904693, 4424190, 6432599, 9868191 Closed in the default model.
MAR05055 | leucine [lysosome] → leucine [cytosol] | several | - | SLC36A1 | 911815, 12930836, 16288981
MAR05056 | lysine [lysosome] → lysine [cytosol] | several | - | SLC36A1 | 17466261, 7718542, 10049700, 10072483, 10391915, 10574970, 11004451, 11311135, 11389679, 11557028, 11564694, 11742812, 11827462, 12117417, 12824232, 14574404, 14770310, 7690540, 9751058, 9759917, 12883891, 16288981, 1904693, 4424190, 6432599, 9868191, 15465786, 16082501
MAR05057 | methionine [lysosome] → methionine [cytosol] | several | - | SLC36A1 | 12930836, 16288981, 911815, 10049700, 10574970, 11389679, 11557028, 11564694, 12824232, 14574404
MAR05058 | phenylalanine [lysosome] → phenylalanine [cytosol] | several | - | SLC36A1 | 10049700, 10574970, 11389679, 11557028, 11564694, 12824232, 14574404
MAR05059 | proline [lysosome] → proline [cytosol] | several | - | SLC36A1 | 11004451, 911815 Closed in the default model.
MAR05060 | serine [lysosome] → serine [cytosol] | several | - | SLC36A1 | 11004451, 911815
MAR05061 | tryptophan [lysosome] → tryptophan [cytosol] | several | - | SLC36A1 | -
MAR05062 | tyrosine [lysosome] → tyrosine [cytosol] | several | - | OCA2 or SLC36A1 | 12930836, 16288981, 911815, 10049700, 10574970, 11389679, 11557028, 11564694, 12824232, 14574404
MAR05063 | valine [lysosome] → valine [cytosol] | several | - | SLC36A1 | -
MAR05064 | alanine [lysosome] → alanine [cytosol] | several | - | SLC36A1 | 4684694, 911815 Closed in the default model.
MAR05065 | isoleucine [lysosome] → isoleucine [cytosol] | several | - | SLC36A1 | 11004451, 11078698, 11311135, 11742806, 16785209, 911815
MAR05066 | threonine [lysosome] → threonine [cytosol] | several | - | SLC36A1 | 911815
MAR05067 | glutamate [lysosome] → glutamate [cytosol] | several | - | SLC36A1 | -
MAR05226 | GM2A [cytosol] → GM2A [lysosome] | several | - | - | - Closed in the default model.
MAR05228 | apocytochrome-C [cytosol] → apocytochrome-C [lysosome] | several | - | - | - Closed in the default model.
MAR05230 | LPL [cytosol] → LPL [lysosome] | several | - | - | - Closed in the default model.
MAR07199 | [protein]-L-serine [cytosol] → [protein]-L-serine [lysosome] | several | - | - | - Closed in the default model.
MAR07198 | [protein]-L-serine [lysosome] ⇌ [protein]-L-serine [endoplasmic reticulum] | several | - | - | -
MAR07432 | [protein]-L-serine [Golgi apparatus] ⇌ [protein]-L-serine [lysosome] | several | - | - | -
MAR07252 | D-xylose [lysosome] → D-xylose [cytosol] | several | - | - | -
MAR08867 | D-xylose [cytosol] ⇌ D-xylose [extracellular] | several | - | SLC2A3 | -
MAR07283 | [protein]-L-asparagine [cytosol] ⇌ [protein]-L-asparagine [lysosome] | several | - | - | -
MAR07284 | [protein]-L-asparagine [lysosome] ⇌ [protein]-L-asparagine [endoplasmic reticulum] | several | - | - | -
MAR07430 | mannose [lysosome] → mannose [cytosol] | several | - | - | -
MAR04973 | mannose [cytosol] ⇌ mannose [extracellular] | several | - | SLC2A3 or SLC2A1 or SLC2A2 | 12750891
MAR04975 | mannose [extracellular] + Na+ [extracellular] → mannose [cytosol] + Na+ [cytosol] | several | - | SLC5A9 | - Closed in the default model.
MAR07470 | UDP-N-acetyl-D-galactosamine [cytosol] ⇌ UDP-N-acetyl-D-galactosamine [lysosome] | several | - | - | -
MAR07711 | AMP [cytosol] ⇌ AMP [lysosome] | several | - | - | -
MAR07720 | CMP [cytosol] ⇌ CMP [lysosome] | several | - | - | -
MAR07724 | dTMP [cytosol] ⇌ dTMP [lysosome] | several | - | - | -
MAR07730 | CoA [cytosol] ⇌ CoA [lysosome] | several | - | - | -
MAR07732 | dephospho-CoA [cytosol] ⇌ dephospho-CoA [lysosome] | several | - | - | -
MAR07762 | H2O2 [cytosol] → H2O2 [lysosome] | several | - | - | - Closed in the default model.
MAR07799 | ATP [cytosol] + 3 H+ [cytosol] + H2O [cytosol] → ADP [cytosol] + 4 H+ [lysosome] + Pi [cytosol] | several | - | ATP6V0A1 or ATP6V1H or ATP6AP1 or ATP6V0A4 or TCIRG1 or ATP6V0B or ATP6V0D2 or ATP6V0D1 or ATP6V0A2 or ATP6V0C | - Closed in the default model.
MAR07907 | de-Fuc form of PA6 [extracellular] → de-Fuc form of PA6 [lysosome] | several | - | - | -
MAR07927 | 10-formyl-THF [cytosol] ⇌ 10-formyl-THF [lysosome] | several | - | - | -
MAR08118 | pentaglutamyl-folate(DHF) [cytosol] → pentaglutamyl-folate(DHF) [lysosome] | several | - | - | - Closed in the default model.
MAR08131 | dihydrofolate [cytosol] ⇌ dihydrofolate [lysosome] | several | - | - | -
MAR08196 | beta-GalNAc-globoside [cytosol] ⇌ beta-GalNAc-globoside [lysosome] | several | - | - | -
MAR08200 | alpha-GalNAc-globoside [cytosol] ⇌ alpha-GalNAc-globoside [lysosome] | several | - | - | -